mitocore_updated_15_04 (prashantbajpai/metabolic-model-of-mitochondria): Triacylglycerol Synthesis
Organism: Homo sapiens
8 reactions.
The model file names no subsystems; reactions are grouped by the subsystem or pathway that their identifiers have in BiGG, VMH, KEGG or MetaCyc, so a group may be only a fragment of its pathway.

1. Glycerol-3-Phosphate Acyltransferase (GPAM_hs)
   Rtotalcoa c + sn-Glycerol 3-phosphate -> Lysophosphatidic acid (homo sapiens) + CoA + 2 H  (cytosol)

2. 1-Acylglycerol-3-Phosphate O-Acyltransferase 1 (AGPAT1)
   Rtotal2coa c + Lysophosphatidic acid (homo sapiens) + 2 H -> CoA + Phosphatidic acid (homo sapiens)  (cytosol)

3. Phosphatidic Acid Phosphatase (PPAP)
   H2O + Phosphatidic acid (homo sapiens) -> Diacylglycerol (homo sapiens) + Orthophosphate  (cytosol)

4. Diacylglycerol Acyltransferase (DGAT)
   Rtotal3coa c + Diacylglycerol (homo sapiens) -> CoA + Triacylglycerol (homo sapiens)  (cytosol)

5. Lipase (LPS)
   H2O + Triacylglycerol (homo sapiens) -> R total 3 position + Diacylglycerol (homo sapiens) + H  (cytosol)

6. Lipase (LPS2)
   Diacylglycerol (homo sapiens) + H2O -> Rtotal c + H + Monoacylglycerol 2 (homo sapiens)  (cytosol)

7. Lipase (LPS3)
   H2O + Monoacylglycerol 2 (homo sapiens) -> R total 2 position + Glycerol + H  (cytosol)

8. Monoacylglycerol Acyltransferase (MOGAT)
   Rtotalcoa c + Monoacylglycerol 2 (homo sapiens) -> CoA + Diacylglycerol (homo sapiens)  (cytosol)